Carbon fixation pathways in prokaryotes in Pseudomonas mendocina (strain ymp)
Subsystem of Path2Models BMID000000140795, a genome-scale metabolic model of Pseudomonas mendocina (strain ymp). It holds 28 reactions and 90 genes.
The model assigns no subsystems; reactions are grouped by the KEGG pathway of their KEGG reaction, so a group may be only a fragment of its pathway. Arrows are two-way because the pipeline did not curate directions.

reaction | equation | compartment | EC | gene rule | PMID
Succinate:CoA ligase (ADP-forming) | ADP + phosphate + succinyl-CoA(5-) ⇌ CoA + succinate(2-) + ATP | intracellular | 6.2.1.4, 6.2.1.5 | Pmen_2499 or Pmen_2500 | -
Succinate:(acceptor) oxidoreductase | H(+) + succinate(2-) + FAD ⇌ H(+) + FADH2 + fumarate(2-) | intracellular | 1.3.5.1, 1.3.99.1 | Pmen_2504 or Pmen_2505 or Pmen_2506 or Pmen_2507 | -
(S)-malate hydro-lyase (fumarate-forming) | H2O + fumarate(2-) ⇌ (S)-malate | intracellular | 4.2.1.2 | Pmen_1689 or Pmen_3265 or MetaCyc_GHR6_1710_MONOMER or MetaCyc_GHR6_3325_MONOMER | -
succinyl-CoA:malate CoA-transferase | succinyl-CoA(5-) + (S)-malate ⇌ (S)-malyl-CoA + succinate(2-) | intracellular | 2.8.3.- | Pmen_2499 or Pmen_2500 | -
(S)-malate:NAD+ oxidoreductase | H(+) + NADH(2-) + oxaloacetate ⇌ NAD(+) + (S)-malate | intracellular | 1.1.1.299, 1.1.1.37, 1.1.1.38 | - | -
(S)-3-Hydroxybutanoyl-CoA:NAD+ oxidoreductase | H(+) + NADH(2-) + acetoacetyl-CoA(4-) ⇌ (S)-3-hydroxybutanoyl-CoA(4-) + NAD(+) | intracellular | 1.1.1.157, 1.1.1.211, 1.1.1.35 | Pmen_1580 or Pmen_2590 or Pmen_0501 | -
(S)-3-Hydroxybutanoyl-CoA hydro-lyase | H2O + crotonoyl-CoA(4-) ⇌ (S)-3-hydroxybutanoyl-CoA(4-) | intracellular | 4.2.1.-, 4.2.1.116, 4.2.1.17, 4.2.1.55 | Pmen_1580 or Pmen_2069 or Pmen_2108 or Pmen_2590 or Pmen_3276 or MetaCyc_GHR6_1393_MONOMER or MetaCyc_GHR6_2738_MONOMER or MetaCyc_GHR6_3322_MONOMER | -
5-methyltetrahydrofolate:NAD+ oxidoreductase | H(+) + NADH(2-) + (6R)-5,10-methylenetetrahydrofolate ⇌ 5-methyltetrahydrofolate(2-) + NAD(+) | intracellular | 1.5.1.20 | Pmen_0448 or MetaCyc_GHR6_448_MONOMER | -
isocitrate hydro-lyase (cis-aconitate-forming) | H2O + cis-aconitate(3-) ⇌ isocitrate(3-) | intracellular | 4.2.1.3 | Pmen_1903 or Pmen_2082 or Pmen_2578 | -
Isocitrate:NADP+ oxidoreductase (decarboxylating) | CO(2) + 2-oxoglutarate + NADPH ⇌ NADP(+) + isocitrate(3-) | intracellular | 1.1.1.42 | Pmen_2396 or Pmen_2397 | -
3-oxopropanoate:NADP+ oxidoreductase (CoA-malonylating) | H(+) + malonyl-CoA(5-) + NADPH ⇌ CoA + 3-oxopropanoate + NADP(+) | intracellular | 1.2.1.-, 1.2.1.18, 1.2.1.75 | Pmen_0414 or Pmen_1377 or Pmen_3694 or Pmen_4593 | -
5,10-methylenetetrahydrofolate:NADP+ oxidoreductase | (6R)-5,10-methylenetetrahydrofolate + NADP(+) ⇌ (6R)-5,10-methenyltetrahydrofolate + NADPH | intracellular | 1.5.1.5 | Pmen_2048 or Pmen_3458 or Pmen_3471 or MetaCyc_GHR6_3518_MONOMER | -
5,10-Methenyltetrahydrofolate 5-hydrolase (decyclizing) | H2O + (6R)-5,10-methenyltetrahydrofolate ⇌ H(+) + 10-formyltetrahydrofolate(2-) | intracellular | 3.5.4.9, 6.3.4.3 | Pmen_2048 or Pmen_3458 or Pmen_3471 or MetaCyc_GHR6_2084_MONOMER or MetaCyc_GHR6_3518_MONOMER or MetaCyc_GHR6_3531_MONOMER | -
Formate:tetrahydrofolate ligase (ADP-forming) | ATP + formate + (6S)-5,6,7,8-tetrahydrofolate ⇌ 10-formyltetrahydrofolate(2-) + ADP + phosphate | intracellular | 3.5.4.9, 6.3.4.3 | Pmen_0708 or Pmen_2997 or Pmen_3406 or MetaCyc_GHR6_3518_MONOMER | -
formate:NADP+ oxidoreductase | formate + NADP(+) ⇌ CO(2) + NADPH | intracellular | 1.2.1.2, 1.2.1.43 | Pmen_0387 or Pmen_0389 or Pmen_0390 or MetaCyc_GHR6_389_MONOMER | -
phosphate:oxaloacetate carboxy-lyase (adding phosphate;phosphoenolpyruvate-forming) | H(+) + oxaloacetate + phosphate ⇌ CO(2) + H2O + phosphoenolpyruvate | intracellular | 4.1.1.31 | Pmen_3360 or Pmen_0368 | -
pyruvate:ferredoxin 2-oxidoreductase (CoA-acetylating) | H(+) + CO(2) + reduced ferredoxin + acetyl-CoA(4-) ⇌ CoA + oxidized ferredoxin + pyruvate | intracellular | 1.2.7.-, 1.2.7.1 | Pmen_0575 or Pmen_0576 or Pmen_1104 or Pmen_2501 or Pmen_3245 or Pmen_3246 or Pmen_3247 | -
2-oxoglutarate:ferredoxin oxidoreductase (decarboxylating) | 2 H(+) + CO(2) + 2 reduced ferredoxin + succinyl-CoA(5-) ⇌ CoA + 2 oxidized ferredoxin + 2-oxoglutarate | intracellular | 1.2.7.3 | Pmen_1104 or Pmen_2501 or Pmen_2502 or Pmen_2503 | -
Pyruvate:carbon-dioxide ligase (ADP-forming) | pyruvate + ATP + bicarbonate ⇌ H(+) + oxaloacetate + ADP + phosphate | intracellular | 6.4.1.1 | Pmen_4478 or Pmen_4479 or Pmen_2892 or Pmen_2893 or Pmen_2894 or MetaCyc_GHR6_3905_MONOMER | -
acetyl-CoA:oxaloacetate C-acetyltransferase [(pro-S)-carboxymethyl-forming, ADP-phosphorylating] | CoA + citrate + ATP ⇌ acetyl-CoA(4-) + oxaloacetate + ADP + phosphate | intracellular | 2.3.3.8, 4.1.3.6 | Pmen_2508 | -
Acetate:CoA ligase (AMP-forming) | diphosphate(3-) + AMP + acetyl-CoA(4-) ⇌ CoA + acetate + ATP | intracellular | 6.2.1.1 | Pmen_3109 or Pmen_3595 or MetaCyc_GHR6_2064_MONOMER or MetaCyc_GHR6_3168_MONOMER or MetaCyc_GHR6_3656_MONOMER | -
ATP:acetate phosphotransferase | acetyl phosphate(2-) + ADP ⇌ acetate + ATP | intracellular | 2.7.2.1, 2.7.2.15 | Pmen_3644 or MetaCyc_GHR6_3707_MONOMER | -
Acetyl-CoA:acetyl-CoA C-acetyltransferase | CoA + acetoacetyl-CoA(4-) ⇌ 2 acetyl-CoA(4-) | intracellular | 2.3.1.16, 2.3.1.9 | Pmen_0745 or Pmen_1138 or Pmen_1725 or Pmen_2036 or Pmen_2591 or Pmen_3228 or Pmen_3597 or Pmen_3662 or Pmen_3820 | -
acetyl-CoA:phosphate acetyltransferase | CoA + acetyl phosphate(2-) ⇌ acetyl-CoA(4-) + phosphate | intracellular | 2.3.1.8 | Pmen_3645 or MetaCyc_GHR6_3708_MONOMER | -
Acetyl-CoA:carbon-dioxide ligase (ADP-forming) | H(+) + malonyl-CoA(5-) + ADP + phosphate ⇌ acetyl-CoA(4-) + ATP + bicarbonate | intracellular | 6.4.1.2 | Pmen_0713 or Pmen_0714 or Pmen_2715 or Pmen_3037 | -
ATP:pyruvate,water phosphotransferase | H2O + pyruvate + ATP ⇌ 2 H(+) + AMP + phosphoenolpyruvate + phosphate | intracellular | 2.7.9.2 | Pmen_2085 or Pmen_2773 or Pmen_3261 or MetaCyc_GHR6_2124_MONOMER | -
citrate hydro-lyase (cis-aconitate-forming) | H2O + cis-aconitate(3-) ⇌ citrate | intracellular | 4.2.1.3, 4.2.1.4 | Pmen_1903 or Pmen_2082 or Pmen_2578 or MetaCyc_GHR6_1928_MONOMER or MetaCyc_GHR6_2121_MONOMER or MetaCyc_GHR6_2622_MONOMER | -
3-Hydroxypropionyl-CoA hydro-lyase | H2O + acryloyl-CoA(4-) ⇌ 3-hydroxypropanoyl-CoA(4-) | intracellular | 4.2.1.116, 4.2.1.17 | Pmen_1580 or Pmen_2069 or Pmen_2108 or Pmen_2590 or Pmen_3276 | -

Genes: Pmen_3109, Pmen_3595, MetaCyc_GHR6_2064_MONOMER, MetaCyc_GHR6_3168_MONOMER, MetaCyc_GHR6_3656_MONOMER, Pmen_2499, Pmen_2500, Pmen_1689, Pmen_3265, MetaCyc_GHR6_1710_MONOMER, MetaCyc_GHR6_3325_MONOMER, Pmen_1903, Pmen_2082, Pmen_2578, MetaCyc_GHR6_1928_MONOMER, MetaCyc_GHR6_2121_MONOMER, MetaCyc_GHR6_2622_MONOMER, Pmen_4478, Pmen_4479, Pmen_2892, Pmen_2893, Pmen_2894, MetaCyc_GHR6_3905_MONOMER, Pmen_1580, Pmen_2590, Pmen_0501, Pmen_2069, Pmen_2108, Pmen_3276, MetaCyc_GHR6_1393_MONOMER, MetaCyc_GHR6_2738_MONOMER, MetaCyc_GHR6_3322_MONOMER, Pmen_0745, Pmen_1138, Pmen_1725, Pmen_2036, Pmen_2591, Pmen_3228, Pmen_3597, Pmen_3662, Pmen_3820, Pmen_3645, MetaCyc_GHR6_3708_MONOMER, Pmen_3644, MetaCyc_GHR6_3707_MONOMER, Pmen_2396, Pmen_2397, Pmen_3360, Pmen_0368, Pmen_2085, Pmen_2773, Pmen_3261, MetaCyc_GHR6_2124_MONOMER, Pmen_0713, Pmen_0714, Pmen_2715, Pmen_3037, Pmen_0414, Pmen_1377, Pmen_3694, Pmen_4593, Pmen_2504, Pmen_2505, Pmen_2506, Pmen_2507, Pmen_0448, MetaCyc_GHR6_448_MONOMER, Pmen_2048, Pmen_3458, Pmen_3471, MetaCyc_GHR6_2084_MONOMER, MetaCyc_GHR6_3518_MONOMER, MetaCyc_GHR6_3531_MONOMER, Pmen_0708, Pmen_2997, Pmen_3406, Pmen_0575, Pmen_0576, Pmen_1104, Pmen_2501, Pmen_3245, Pmen_3246, Pmen_3247, Pmen_2508, Pmen_2502, Pmen_2503, Pmen_0387, Pmen_0389, Pmen_0390, MetaCyc_GHR6_389_MONOMER